De Novo Triacylglycerol Biosynthesis TG(14:0/15:0/24:1(15Z)) (SMP0072735, PW073751)

Organism: Bos taurus
Category: Metabolic

Description:
A triglyceride (TG, triacylglycerol, TAG, or triacylglyceride) is an ester derived from glycerol and three fatty acids. Triglycerides are the main constituents of body fat in humans and other animals, as well as vegetable fat. They are also present in the blood to enable the bidirectional transference of adipose fat and blood glucose from the liver, and are a major component of human skin oils (Wikipedia). De novo biosynthesis of triglycerides is also known as the phosphatidic acid pathway, and it is mainly associated with the liver and adipose tissue. All membrane-localized enzymes are coloured dark green in the image. First, dihydroxyacetone phosphate (or glycerone phosphate) from glycolysis is used by the cytosolic enzyme glycerol-3-phosphate dehydrogenase [NAD(+)] to synthesize sn-glycerol 3-phosphate. Second, the mitochondrial outer membrane enzyme glycerol-3-phosphate acyltransferase esterifies an acyl-group to the sn-1 position of sn-glycerol 3-phosphate to form 1-acyl-sn-glycerol 3-phosphate (lysophosphatidic acid or LPA). The next three steps are localized to the endoplasmic reticulum membrane. The enzyme 1-acyl-sn-glycerol-3-phosphate acyltransferase converts LPA into phosphatidic acid (1,2-diacyl-sn-glycerol 3-phosphate) by esterifying an acyl-group to the sn-2 position of the glycerol backbone. Next, magnesium-dependent phosphatidate phosphatase catalyzes the conversion of phosphatidic acid into diacylglycerol. Last, the enzyme diacylglycerol O-acyltransferase synthesizes triacylglycerol from diacylglycerol and a fatty acyl-CoA.

Proteins:
Glycerol-3-phosphate dehydrogenase [NAD(+)], cytoplasmic (GPD1, Q5EA88); Dihydroxyacetone phosphate acyltransferase (GNPAT, A4IF87); Lipin 1 (LPIN1, E1BPE8); Diacylglycerol O-acyltransferase 1 (DGAT1, Q8MK44); 1-acyl-sn-glycerol-3-phosphate acyltransferase alpha (AGPAT1, Q95JH2)

Metabolites:
Coenzyme A; DG(14:0/15:0/0:0); Dihydroxyacetone phosphate; Glycerol 3-phosphate; Hydrogen Ion; LPA(14:0/0:0); NAD; NADH; Nervonoyl-CoA; PA(14:0/15:0); Pentadecanoyl-CoA; Phosphate; TG(14:0/15:0/24:1(15Z)); Tetradecanoyl-CoA; Water

Steps:
1. NADH + Dihydroxyacetone phosphate + Hydrogen Ion => NAD + Glycerol 3-phosphate; catalyst: Glycerol-3-phosphate dehydrogenase [NAD(+)], cytoplasmic (GPD1)
2. Tetradecanoyl-CoA + Glycerol 3-phosphate => Coenzyme A + LPA(14:0/0:0); catalyst: Dihydroxyacetone phosphate acyltransferase (GNPAT)
3. Transport: LPA(14:0/0:0) [Mitochondrial Outer Membrane] => LPA(14:0/0:0) [Endoplasmic Reticulum Membrane]
4. Pentadecanoyl-CoA + LPA(14:0/0:0) => Coenzyme A + PA(14:0/15:0); catalyst: 1-acyl-sn-glycerol-3-phosphate acyltransferase alpha (AGPAT1)
5. Water + PA(14:0/15:0) => DG(14:0/15:0/0:0) + Phosphate; catalyst: Lipin 1 (LPIN1)
6. Nervonoyl-CoA + DG(14:0/15:0/0:0) => Coenzyme A + TG(14:0/15:0/24:1(15Z)); catalyst: Diacylglycerol O-acyltransferase 1 (DGAT1)

Linked pathways:
Glycolysis via Dihydroxyacetone phosphate